Nicotinate and nicotinamide metabolism in Helicobacter pylori Shi417
Subsystem of Path2Models BMID000000142605, a genome-scale metabolic model of Helicobacter pylori Shi417. It holds 12 reactions and 7 genes.
The model assigns no subsystems; reactions are grouped by the KEGG pathway of their KEGG reaction, so a group may be only a fragment of its pathway. Arrows are two-way because the pipeline did not curate directions.

reaction | equation | compartment | EC | gene rule | PMID
glycerone phosphate:iminosuccinate alkyltransferase (cyclizing) | Iminoaspartate + glycerone phosphate ⇌ 2 H2O + quinolinate(2-) + phosphate | intracellular | 2.5.1.72 | HPSH417_06665 | -
Nicotinate-nucleotide:pyrophosphate phosphoribosyltransferase (carboxylating) | 2 H(+) + 5-phosphoribosyl diphosphate + quinolinate(2-) ⇌ diphosphate(3-) + CO(2) + nicotinate beta-D-ribonucleotide | intracellular | 2.4.2.19 | HPSH417_06660 | -
Nicotinate D-ribonucleotide phosphohydrolase | nicotinate beta-D-ribonucleotide + H2O ⇌ beta-D-ribosylnicotinate + phosphate | intracellular | 3.1.3.5 | HPSH417_04515 | -
Nicotinate D-ribonucleoside:orthophosphate ribosyltransferase | H(+) + nicotinate + alpha-D-ribose 1-phosphate(2-) ⇌ beta-D-ribosylnicotinate + phosphate | intracellular | 2.4.2.1 | HPSH417_05770 | -
ATP:nicotinamide-nucleotide adenylyltransferase | H(+) + nicotinate beta-D-ribonucleotide + ATP ⇌ diphosphate(3-) + deamido-NAD(2-) | intracellular | 2.7.7.1, 2.7.7.18 | HPSH417_06565 | -
deamido-NAD+:ammonia ligase (AMP-forming) | H(+) + diphosphate(3-) + AMP + NAD(+) ⇌ NH4(+) + ATP + deamido-NAD(2-) | intracellular | 6.3.1.5, 6.3.5.1 | HPSH417_01650 | -
Deamido-NAD+:L-glutamine amido-ligase (AMP-forming) | H2O + ATP + deamido-NAD(2-) + L-glutamine zwitterion ⇌ H(+) + diphosphate(3-) + AMP + NAD(+) + L-glutamate | intracellular | 6.3.1.5, 6.3.5.1 | HPSH417_01650 | -
ATP:nicotinamide-nucleotide adenylyltransferase | H(+) + ATP + beta-nicotinamide D-ribonucleotide ⇌ diphosphate(3-) + NAD(+) | intracellular | 2.7.7.1, 2.7.7.18 | HPSH417_06565 | -
ATP:NAD+ 2'-phosphotransferase | H(+) + NADP(+) + ADP ⇌ ATP + NAD(+) | intracellular | 2.7.1.23 | HPSH417_07705 | -
NADPH:NAD+ oxidoreductase | NADPH + NAD(+) ⇌ NADH(2-) + NADP(+) | intracellular | 1.6.1.1, 1.6.1.2 | HPSH417_07705 | -
Nicotinamide ribonucleotide phosphohydrolase | H2O + beta-nicotinamide D-ribonucleotide ⇌ beta-nicotinamide D-riboside + phosphate | intracellular | 3.1.3.5 | HPSH417_04515 | -
N-Ribosylnicotinamide:orthophosphate ribosyltransferase | H(+) + nicotinamide + alpha-D-ribose 1-phosphate(2-) ⇌ beta-nicotinamide D-riboside + phosphate | intracellular | 2.4.2.1 | HPSH417_05770 | -

Genes: HPSH417_06665, HPSH417_06660, HPSH417_04515, HPSH417_05770, HPSH417_06565, HPSH417_01650, HPSH417_07705